CS_bin_18_pep (JianfengLiu1/Biohydrogen_GEMs_iMeta): Transport
Organism: an organism or community that the file does not name
81 reactions and 40 genes.
The model file names no subsystems; reactions are grouped by the subsystem or pathway that their identifiers have in BiGG, VMH, KEGG or MetaCyc, so a group may be only a fragment of its pathway.

reaction | equation | compartment | EC | gene rule | PMID
2PGLYCt6: 2 Phosphoglycolate transport inout via proton symport | 2-Phosphoglycolate [extracellular space] + H+ [extracellular space] ⇌ 2-Phosphoglycolate [cytosol] + H+ [cytosol] | several | - | - | -
ALAGLNtr: Dipeptide transport via ABC system ala-gln | Ala-Gln [extracellular space] + ATP [cytosol] + H2O [cytosol] → ADP [cytosol] + Ala-Gln [cytosol] + H+ [cytosol] + Phosphate [cytosol] | several | - | - | -
ALAGLYtr: Dipeptide transport via ABC system ala-gly | L-alanylglycine [extracellular space] + ATP [cytosol] + H2O [cytosol] → ADP [cytosol] + L-alanylglycine [cytosol] + H+ [cytosol] + Phosphate [cytosol] | several | - | - | -
ALAHIStr: Dipeptide transport via ABC system ala-his | Ala-His [extracellular space] + ATP [cytosol] + H2O [cytosol] → ADP [cytosol] + Ala-His [cytosol] + H+ [cytosol] + Phosphate [cytosol] | several | - | - | -
ALALEUt: Dipeptide transport via ABC system ala-leu | Ala-Leu [extracellular space] + ATP [cytosol] + H2O [cytosol] → ADP [cytosol] + Ala-Leu [cytosol] + H+ [cytosol] + Phosphate [cytosol] | several | - | - | -
ALATHRtr: Dipeptide transport via ABC system ala-thr | Ala-L-Thr-L [extracellular space] + ATP [cytosol] + H2O [cytosol] → ADP [cytosol] + Ala-L-Thr-L [cytosol] + H+ [cytosol] + Phosphate [cytosol] | several | - | - | -
ALAabc: L-alanine transport via ABC system | L-Alanine [extracellular space] + ATP [cytosol] + H2O [cytosol] → ADP [cytosol] + L-Alanine [cytosol] + H+ [cytosol] + Phosphate [cytosol] | several | - | CS_bin_18_GM001274 or (CS_bin_18_GM001651 and CS_bin_18_GM001652 and CS_bin_18_GM001653 and CS_bin_18_GM001654 and CS_bin_18_GM001655) | -
ASO4t: Arsenate transporter | Arsenate [cytosol] → Arsenate [extracellular space] | several | - | - | -
ASPabc: L-aspartate transport via ABC system | L-Aspartate [extracellular space] + ATP [cytosol] + H2O [cytosol] → ADP [cytosol] + L-Aspartate [cytosol] + H+ [cytosol] + Phosphate [cytosol] | several | 3.6.3.21 | CS_bin_18_GM001274 | -
CA2abc1: Calcium efflux  via ABC system | ATP [cytosol] + Calcium [cytosol] + H2O [cytosol] → ADP [cytosol] + Calcium [extracellular space] + H+ [cytosol] + Phosphate [cytosol] | several | 3.6.3.8 | CS_bin_18_GM001048 | -
CITt3: Citrate transport out via proton antiport | Citrate [cytosol] + H+ [extracellular space] → Citrate [extracellular space] + H+ [cytosol] | several | - | - | -
COBALTt5: Cobalt (Co+2) transport via diffusion (extracellular to cytoplasm) | Co2+ [cytosol] ⇌ Co2+ [extracellular space] | several | - | CS_bin_18_GM001761 or CS_bin_18_GM002025 | -
CYSabc: L-cysteine transport via ABC system | ATP [cytosol] + L-Cysteine [extracellular space] + H2O [cytosol] → ADP [cytosol] + L-Cysteine [cytosol] + H+ [cytosol] + Phosphate [cytosol] | several | 3.6.3.21 | CS_bin_18_GM001274 | -
Clt: Major Facilitator(MFS) TCDB:2.A.1.14.6 | Chloride [extracellular space] ⇌ Chloride [cytosol] | several | - | - | -
DDCAt2pp: Dodecanoate transport via proton symport | Dodecanoate (n-C12:0) [periplasm] + H+ [periplasm] → Dodecanoate (n-C12:0) [cytosol] + H+ [cytosol] | several | - | - | -
DIACTt: Diacetyl diffusion | Diacetyl [cytosol] ⇌ Diacetyl [extracellular space] | several | - | - | -
DIPEPabc1: Dipeptide transport via ABC system  ala asp | Ala L asp L [extracellular space] + ATP [cytosol] + H2O [cytosol] → ADP [cytosol] + Ala L asp L [cytosol] + H+ [cytosol] + Phosphate [cytosol] | several | - | - | -
DIPEPabc10: Dipeptide transport via ABC system  gly glu | ATP [cytosol] + Gly glu L [extracellular space] + H2O [cytosol] → ADP [cytosol] + Gly glu L [cytosol] + H+ [cytosol] + Phosphate [cytosol] | several | - | - | -
DIPEPabc12: Dipeptide transport via ABC system  met ala | ATP [cytosol] + H2O [cytosol] + Met L ala L C8H16N2O3S [extracellular space] → ADP [cytosol] + H+ [cytosol] + Met L ala L C8H16N2O3S [cytosol] + Phosphate [cytosol] | several | - | - | -
DIPEPabc13: Dipeptide transport via ABC system  gly asp | ATP [cytosol] + Gly asp L [extracellular space] + H2O [cytosol] → ADP [cytosol] + Gly asp L [cytosol] + H+ [cytosol] + Phosphate [cytosol] | several | - | - | -
DIPEPabc14: Dipeptide transport via ABC system  gly pro L | ATP [cytosol] + Gly pro L C7H12N2O3 [extracellular space] + H2O [cytosol] → ADP [cytosol] + Gly pro L C7H12N2O3 [cytosol] + H+ [cytosol] + Phosphate [cytosol] | several | - | - | -
DIPEPabc15: Dipeptide transport via ABC system  cgly | ATP [cytosol] + Cys Gly [extracellular space] + H2O [cytosol] → ADP [cytosol] + Cys Gly [cytosol] + H+ [cytosol] + Phosphate [cytosol] | several | - | - | -
DIPEPabc3: Dipeptide transport via ABC system  ala glu | Ala L glu L [extracellular space] + ATP [cytosol] + H2O [cytosol] → ADP [cytosol] + Ala L glu L [cytosol] + H+ [cytosol] + Phosphate [cytosol] | several | - | - | -
DIPEPabc8: Dipeptide transport via ABC system  gly asn | ATP [cytosol] + Gly asn L [extracellular space] + H2O [cytosol] → ADP [cytosol] + Gly asn L [cytosol] + H+ [cytosol] + Phosphate [cytosol] | several | - | - | -
FE3abc: Iron (III) transport via ABC system | ATP [cytosol] + Iron (Fe3+) [extracellular space] + H2O [cytosol] → ADP [cytosol] + Iron (Fe3+) [cytosol] + H+ [cytosol] + Phosphate [cytosol] | several | 3.6.3.30 | CS_bin_18_GM001800 | -
FEexchange | Iron (Fe3+) [extracellular space] ⇌ Iron (Fe3+) [cytosol] | several | - | - | -
GALTpts: Galactitol transport via PEP:Pyr PTS | Galactitol [extracellular space] + Phosphoenolpyruvate [cytosol] → Galactitol 1-phosphate [cytosol] + Pyruvate [cytosol] | several | - | - | -
GLCabc: D-glucose transport via ABC system | ATP [cytosol] + D-Glucose [extracellular space] + H2O [cytosol] → ADP [cytosol] + D-Glucose [cytosol] + H+ [cytosol] + Phosphate [cytosol] | several | 3.6.3.17 | CS_bin_18_GM000968 or CS_bin_18_GM001548 or (CS_bin_18_GM000967 and CS_bin_18_GM000968 and CS_bin_18_GM001846) | -
GLNabc: L-glutamine transport via ABC system | ATP [cytosol] + L-Glutamine [extracellular space] + H2O [cytosol] → ADP [cytosol] + L-Glutamine [cytosol] + H+ [cytosol] + Phosphate [cytosol] | several | 3.6.3.21 | CS_bin_18_GM001274 | -
GLUabc: L-glutamate transport via ABC system | ATP [cytosol] + L-Glutamate [extracellular space] + H2O [cytosol] → ADP [cytosol] + L-Glutamate [cytosol] + H+ [cytosol] + Phosphate [cytosol] | several | 3.6.3.21 | CS_bin_18_GM001274 | -
GLY3Pt2: Glycerol 3 phosphate transport in via proton symport | Glycerol 3-phosphate [extracellular space] + H+ [extracellular space] → Glycerol 3-phosphate [cytosol] + H+ [cytosol] | several | - | CS_bin_18_GM002327 | -
GLYC3Pabc: Sn-Glycerol 3-phosphate transport via ABC system | ATP [cytosol] + Glycerol 3-phosphate [extracellular space] + H2O [cytosol] → ADP [cytosol] + Glycerol 3-phosphate [cytosol] + H+ [cytosol] + Phosphate [cytosol] | several | 3.6.3.20 | CS_bin_18_GM002277 | -
GLYC3Pt6: Glycerol-3-phosphate : phosphate antiporter | Glycerol 3-phosphate [extracellular space] + Phosphate [cytosol] → Glycerol 3-phosphate [cytosol] + Phosphate [extracellular space] | several | - | CS_bin_18_GM002327 | -
GLYCYSabc: Gly-Cys ABC transporters | ATP [cytosol] + Gly-Cys [extracellular space] + H2O [cytosol] → ADP [cytosol] + Gly-Cys [cytosol] + Phosphate [cytosol] | several | - | - | -
GLYGLNtr: Dipeptide transport via ABC system gly-gln | ATP [cytosol] + Gly-Gln [extracellular space] + H2O [cytosol] → ADP [cytosol] + Gly-Gln [cytosol] + H+ [cytosol] + Phosphate [cytosol] | several | - | - | -
GLYGLYGLNtr: Tripeptide transport | ATP [cytosol] + Glycine-glycine-glutamine tripeptide [extracellular space] + H2O [cytosol] → ADP [cytosol] + Glycine-glycine-glutamine tripeptide [cytosol] + H+ [cytosol] + Phosphate [cytosol] | several | - | - | -
GLYLEUtr: Gly-Leu ABC transporters | ATP [cytosol] + Gly-Leu [extracellular space] + H2O [cytosol] → ADP [cytosol] + Gly-Leu [cytosol] + Phosphate [cytosol] | several | - | - | -
GLYMETtr: Dipeptide transport via ABC system gly-met | ATP [cytosol] + Gly-Met [extracellular space] + H2O [cytosol] → ADP [cytosol] + Gly-Met [cytosol] + H+ [cytosol] + Phosphate [cytosol] | several | - | - | -
GLYPHEtr: Gly-Phe ABC transporters | ATP [cytosol] + Gly-Phe [extracellular space] + H2O [cytosol] → ADP [cytosol] + Gly-Phe [cytosol] + Phosphate [cytosol] | several | - | - | -
GLYTYRabc: Gly-Try ABC transporters | ATP [cytosol] + Gly-Tyr [extracellular space] + H2O [cytosol] → ADP [cytosol] + Gly-Tyr [cytosol] + Phosphate [cytosol] | several | - | - | -
H2St1: H2s transport (diffusion) | Hydrogen sulfide [cytosol] ⇌ Hydrogen sulfide [extracellular space] | several | - | none (spontaneous) | -
HDCAt2pp: Hexadecanoate transport via proton symport | H+ [periplasm] + Hexadecanoate (n-C16:0) [periplasm] → H+ [cytosol] + Hexadecanoate (n-C16:0) [cytosol] | several | - | - | -
HISabc: L-histidine transport via ABC system | ATP [cytosol] + H2O [cytosol] + L-Histidine [extracellular space] → ADP [cytosol] + H+ [cytosol] + L-Histidine [cytosol] + Phosphate [cytosol] | several | 3.6.3.21 | CS_bin_18_GM001274 | -
HMPPtr: Hydroxymethl pyrimidine phosphate ABC transport | 4-Amino-5-hydroxymethyl-2-methylpyrimidine [extracellular space] + ATP [cytosol] + H2O [cytosol] → 4-Amino-5-hydroxymethyl-2-methylpyrimidine [cytosol] + ADP [cytosol] + H+ [cytosol] + Phosphate [cytosol] | several | - | - | -
ILEabc: L-isoleucine transport via ABC system | ATP [cytosol] + H2O [cytosol] + L-Isoleucine [extracellular space] → ADP [cytosol] + H+ [cytosol] + L-Isoleucine [cytosol] + Phosphate [cytosol] | several | - | CS_bin_18_GM001274 or (CS_bin_18_GM001651 and CS_bin_18_GM001652 and CS_bin_18_GM001653 and CS_bin_18_GM001654 and CS_bin_18_GM001655) | -
Kabc: Potassium ABC transporter | ATP [cytosol] + H2O [cytosol] + Potassium [extracellular space] → ADP [cytosol] + H+ [cytosol] + Potassium [cytosol] + Phosphate [cytosol] | several | 3.6.3.10, 3.6.3.12 | CS_bin_18_GM000799 or (CS_bin_18_GM000798 and CS_bin_18_GM000799 and CS_bin_18_GM000801) | -
Kt1: Potassium transport via uniport (facilitated diffusion) | Potassium [extracellular space] ⇌ Potassium [cytosol] | several | - | CS_bin_18_GM001354 or CS_bin_18_GM001355 | -
LCTSabc: Lactose transport via ABC system (import) | ATP [cytosol] + H2O [cytosol] + Lactose [extracellular space] → ADP [cytosol] + H+ [cytosol] + Lactose [cytosol] + Phosphate [cytosol] | several | - | CS_bin_18_GM000968 or (CS_bin_18_GM000064 and CS_bin_18_GM000739) | -
LEUabc: L-leucine transport via ABC system | ATP [cytosol] + H2O [cytosol] + L-Leucine [extracellular space] → ADP [cytosol] + H+ [cytosol] + L-Leucine [cytosol] + Phosphate [cytosol] | several | - | CS_bin_18_GM001274 or (CS_bin_18_GM001651 and CS_bin_18_GM001652 and CS_bin_18_GM001653 and CS_bin_18_GM001654 and CS_bin_18_GM001655) | -
LYSGLUGLYtr: Tripeptide transport | ATP [cytosol] + H2O [cytosol] + Lysine-glutamine-glycine tripeptide [extracellular space] → ADP [cytosol] + H+ [cytosol] + Lysine-glutamine-glycine tripeptide [cytosol] + Phosphate [cytosol] | several | - | - | -
MALTTRabc: Maltotriose transport via ABC system | ATP [cytosol] + H2O [cytosol] + Maltotriose [extracellular space] → ADP [cytosol] + H+ [cytosol] + Maltotriose [cytosol] + Phosphate [cytosol] | several | 3.6.3 | CS_bin_18_GM001611 and CS_bin_18_GM002277 | -
MALTabc: Maltose transport via ABC system | ATP [cytosol] + H2O [cytosol] + Maltose [extracellular space] → ADP [cytosol] + H+ [cytosol] + Maltose [cytosol] + Phosphate [cytosol] | several | 3.6.3.19 | CS_bin_18_GM000968 or CS_bin_18_GM001548 or CS_bin_18_GM001611 or CS_bin_18_GM002277 or (CS_bin_18_GM000967 and CS_bin_18_GM000968 and CS_bin_18_GM001846) | -
MANTTRabc: Mannotetraose transport via ABC transporter | ATP [cytosol] + H2O [cytosol] + Mannotetraose [extracellular space] → ADP [cytosol] + H+ [cytosol] + Mannotetraose [cytosol] + Phosphate [cytosol] | several | - | - | -
MELIBabc: Melibiose transport via ABC system (import) | ATP [cytosol] + H2O [cytosol] + Melibiose [extracellular space] → ADP [cytosol] + H+ [cytosol] + Melibiose [cytosol] + Phosphate [cytosol] | several | - | - | -
METDabc: D-methionine transport via ABC system | ATP [cytosol] + H2O [cytosol] + D-Methionine [extracellular space] → ADP [cytosol] + H+ [cytosol] + D-Methionine [cytosol] + Phosphate [cytosol] | several | - | CS_bin_18_GM001274 | -
METabc: L-methionine transport via ABC system | ATP [cytosol] + H2O [cytosol] + L-Methionine [extracellular space] → ADP [cytosol] + H+ [cytosol] + L-Methionine [cytosol] + Phosphate [cytosol] | several | - | CS_bin_18_GM001274 | -
MGt5: Magnesium transport in/out via permease (no H+) | Magnesium [cytosol] ⇌ Magnesium [extracellular space] | several | - | CS_bin_18_GM001761 or CS_bin_18_GM002025 or CS_bin_18_GM002412 | -
MNL1P_Et: D-Mannitol 1-phosphate transport (transport mechanism unknown - evidence from biolog data) | D-Mannitol 1-phosphate [extracellular space] ⇌ D-Mannitol 1-phosphate [cytosol] | several | - | - | -
MNabc: Manganese transport via ABC system | ATP [cytosol] + H2O [cytosol] + Manganese [extracellular space] → ADP [cytosol] + H+ [cytosol] + Manganese [cytosol] + Phosphate [cytosol] | several | 3.6.3.35 | CS_bin_18_GM002278 | -
MNt2: Manganese transport in via proton symport | H+ [extracellular space] + Manganese [extracellular space] → H+ [cytosol] + Manganese [cytosol] | several | - | CS_bin_18_GM002413 | -
OCDCAt2pp: Octadecanoate transport via proton symport | H+ [periplasm] + Octadecanoate (n-C18:0) [periplasm] → H+ [cytosol] + Octadecanoate (n-C18:0) [cytosol] | several | - | - | -
OCDCEAt2pp: Octadecenoate transport via proton symport | H+ [periplasm] + Octadecenoate (n-C18:1) [periplasm] → H+ [cytosol] + Octadecenoate (n-C18:1) [cytosol] | several | - | - | -
OXAt_1 | Oxalate [extracellular space] ⇌ Oxalate [cytosol] | several | - | - | -
PIabc: Phosphate transport via ABC system | ATP [cytosol] + H2O [cytosol] + Phosphate [extracellular space] → ADP [cytosol] + H+ [cytosol] + 2 Phosphate [cytosol] | several | 3.6.3.27 | CS_bin_18_GM002142 or (CS_bin_18_GM002142 and CS_bin_18_GM002143 and CS_bin_18_GM002144 and CS_bin_18_GM002146) | -
PPAP_Et: Propanoyl phosphate transport (transport mechanism unknown - evidence from biolog data) | Propanoyl phosphate [extracellular space] ⇌ Propanoyl phosphate [cytosol] | several | - | - | -
PROHISGLUtr: Tripeptide Opp3 transport | ATP [cytosol] + H2O [cytosol] + Proline-histidine-glutamine tripeptide [extracellular space] → ADP [cytosol] + H+ [cytosol] + Phosphate [cytosol] + Proline-histidine-glutamine tripeptide [cytosol] | several | - | - | -
PROabc: L-proline transport via ABC system | ATP [cytosol] + H2O [cytosol] + L-Proline [extracellular space] → ADP [cytosol] + H+ [cytosol] + Phosphate [cytosol] + L-Proline [cytosol] | several | - | CS_bin_18_GM001274 | -
PTRCabc: Putrescine transport via ABC system | ATP [cytosol] + H2O [cytosol] + Putrescine [extracellular space] → ADP [cytosol] + H+ [cytosol] + Phosphate [cytosol] + Putrescine [cytosol] | several | 3.6.3.31 | CS_bin_18_GM001947 | -
SERGLUGLNtr: Tripeptide transport | ATP [cytosol] + H2O [cytosol] + Serine-glutamine-glycine tripeptide [extracellular space] → ADP [cytosol] + H+ [cytosol] + Phosphate [cytosol] + Serine-glutamine-glycine tripeptide [cytosol] | several | - | - | -
SUCRabcpp_syn: Sucrose ABC transporter (periplasm) | ATP [cytosol] + H2O [cytosol] + Sucrose [periplasm] → ADP [cytosol] + H+ [cytosol] + Phosphate [cytosol] + Sucrose [cytosol] | several | - | CS_bin_18_GM001611 | -
TTDCAt2pp: Tetradecanoate transport via proton symport | H+ [periplasm] + Tetradecanoate (n-C14:0) [periplasm] → H+ [cytosol] + Tetradecanoate (n-C14:0) [cytosol] | several | - | - | -
VALabc: L-valine transport via ABC system | ATP [cytosol] + H2O [cytosol] + L-Valine [extracellular space] → ADP [cytosol] + H+ [cytosol] + Phosphate [cytosol] + L-Valine [cytosol] | several | - | CS_bin_18_GM001274 or (CS_bin_18_GM001651 and CS_bin_18_GM001652 and CS_bin_18_GM001653 and CS_bin_18_GM001654 and CS_bin_18_GM001655) | -
XYLabc: D-xylose transport via ABC system | ATP [cytosol] + H2O [cytosol] + D-Xylose [extracellular space] → ADP [cytosol] + H+ [cytosol] + Phosphate [cytosol] + D-Xylose [cytosol] | several | - | CS_bin_18_GM000284 | -
ADD_xyl | Diphosphate [extracellular space] + H+ [extracellular space] → Diphosphate [cytosol] + H+ [cytosol] | several | - | - | -
PIexchange | Phosphate [extracellular space] ⇌ Phosphate [cytosol] | several | - | - | -
Cuabc: Copper transport via ABC system | ATP [cytosol] + Copper [extracellular space] + H2O [cytosol] → ADP [cytosol] + Copper [cytosol] + H+ [cytosol] + Phosphate [cytosol] | several | 3.6.3.4 | CS_bin_18_GM001224 | -
Cut1: Copper export via ATPase | ATP [cytosol] + Copper [cytosol] + H2O [cytosol] → ADP [cytosol] + Copper [extracellular space] + H+ [cytosol] + Phosphate [cytosol] | several | 3.6.3.4 | CS_bin_18_GM001224 | -
NIabc: Nickel transport via ABC system | ATP [cytosol] + H2O [cytosol] + Nickel [extracellular space] → ADP [cytosol] + H+ [cytosol] + Nickel [cytosol] + Phosphate [cytosol] | several | 3.6.3.24 | CS_bin_18_GM001274 | -
NIt5: Nickel transport in/out via permease(noH+) | Nickel [cytosol] ⇌ Nickel [extracellular space] | several | - | CS_bin_18_GM001761 | -
RIBabc: D-ribose transport via ABC system | ATP [cytosol] + H2O [cytosol] + D-Ribose [extracellular space] → ADP [cytosol] + H+ [cytosol] + Phosphate [cytosol] + D-Ribose [cytosol] | several | 3.6.3.17 | CS_bin_18_GM000223 or CS_bin_18_GM000224 or CS_bin_18_GM000646 or CS_bin_18_GM000968 or CS_bin_18_GM001548 or (CS_bin_18_GM000224 and CS_bin_18_GM000645 and CS_bin_18_GM001055) or (CS_bin_18_GM000646 and CS_bin_18_GM001036 and CS_bin_18_GM001055) or (CS_bin_18_GM000967 and CS_bin_18_GM000968 and CS_bin_18_GM001846) | -
RIBabc1: D ribose transport out via ABC system | ATP [cytosol] + H2O [cytosol] + D-Ribose [cytosol] → ADP [cytosol] + H+ [cytosol] + Phosphate [cytosol] + D-Ribose [extracellular space] | several | - | CS_bin_18_GM000646 and CS_bin_18_GM001036 and CS_bin_18_GM001055 | -

Genes: CS_bin_18_GM001274, CS_bin_18_GM001651, CS_bin_18_GM001652, CS_bin_18_GM001653, CS_bin_18_GM001654, CS_bin_18_GM001655, CS_bin_18_GM001048, CS_bin_18_GM001761, CS_bin_18_GM002025, CS_bin_18_GM001224, CS_bin_18_GM001800, CS_bin_18_GM000968, CS_bin_18_GM001548, CS_bin_18_GM000967, CS_bin_18_GM001846, CS_bin_18_GM002327, CS_bin_18_GM002277, CS_bin_18_GM000799, CS_bin_18_GM000798, CS_bin_18_GM000801, CS_bin_18_GM001354, CS_bin_18_GM001355, CS_bin_18_GM000064, CS_bin_18_GM000739, CS_bin_18_GM001611, CS_bin_18_GM002412, CS_bin_18_GM002278, CS_bin_18_GM002413, CS_bin_18_GM002142, CS_bin_18_GM002143, CS_bin_18_GM002144, CS_bin_18_GM002146, CS_bin_18_GM001947, CS_bin_18_GM000223, CS_bin_18_GM000224, CS_bin_18_GM000646, CS_bin_18_GM000645, CS_bin_18_GM001055, CS_bin_18_GM001036, CS_bin_18_GM000284